# Biosynthesis of cofactors - Burkholderia thailandensis 2003015869 (part 1 of 2)
KEGG pathway btha01240
Organism: Burkholderia thailandensis 2003015869 (Prokaryotes > Bacteria > Betaproteobacteria > Burkholderia)
Derived from the reference map by orthology, which does not show that the pathway is active here.
Class: Pathway map

Heme biosynthesis, plants and bacteria, glutamate => heme (module M00121, complete in this genome):
1. L-Glutamate => L-Glutamyl-tRNA(Glu). tRNA(Glu) + L-Glutamate + ATP <=> L-Glutamyl-tRNA(Glu) + Diphosphate + AMP (R05578, EC 6.1.1.17). Catalysed by glutamyl-tRNA synthetase: DR62_3245.
2. L-Glutamyl-tRNA(Glu) => (S)-4-Amino-5-oxopentanoate. L-Glutamyl-tRNA(Glu) + NADPH + H+ <=> (S)-4-Amino-5-oxopentanoate + tRNA(Glu) + NADP+ (R04109, EC 1.2.1.70). Catalysed by glutamyl-tRNA reductase: DR62_799.
3. (S)-4-Amino-5-oxopentanoate => 5-Aminolevulinate. 5-Aminolevulinate <=> (S)-4-Amino-5-oxopentanoate (R02272, EC 5.4.3.8). Catalysed by glutamate-1-semialdehyde 2,1-aminomutase: DR62_327, DR62_4770.
4. 5-Aminolevulinate => Porphobilinogen. 2 5-Aminolevulinate <=> Porphobilinogen + 2 H2O (R00036, EC 4.2.1.24). Catalysed by porphobilinogen synthase: DR62_943.
5. Porphobilinogen => Hydroxymethylbilane. 4 Porphobilinogen + H2O <=> Hydroxymethylbilane + 4 Ammonia (R00084, EC 2.5.1.61). Catalysed by hydroxymethylbilane synthase: DR62_2083.
6. Hydroxymethylbilane => Uroporphyrinogen III. Hydroxymethylbilane <=> Uroporphyrinogen III + H2O (R03165, EC 4.2.1.75). Catalysed by uroporphyrinogen III methyltransferase / synthase: DR62_2084.
7. Uroporphyrinogen III => Coproporphyrinogen III. Uroporphyrinogen III <=> Coproporphyrinogen III + 4 CO2 (R03197, EC 4.1.1.37). Catalysed by uroporphyrinogen decarboxylase: DR62_1148.
8. Coproporphyrinogen III => Protoporphyrinogen IX. Coproporphyrinogen III + Oxygen <=> Protoporphyrinogen IX + 2 CO2 + 2 H2O (R03220, EC 1.3.3.3). Catalysed by coproporphyrinogen III oxidase: DR62_2264. Alternatively: Coproporphyrinogen III + 2 S-Adenosyl-L-methionine <=> Protoporphyrinogen IX + 2 CO2 + 2 L-Methionine + 2 5'-Deoxyadenosine (R06895, EC 1.3.98.3). Catalysed by oxygen-independent coproporphyrinogen III oxidase: DR62_372, DR62_54.
9. Protoporphyrinogen IX => Protoporphyrin. Protoporphyrinogen IX + 3 Acceptor <=> Protoporphyrin + 3 Reduced acceptor (R12605, EC 1.3.99.-). Catalysed by protoporphyrinogen IX oxidase: DR62_4717, DR62_650.
10. Protoporphyrin => Heme. Protoporphyrin + Fe2+ <=> Heme + 2 H+ (R00310, EC 4.98.1.1). Catalysed by protoporphyrin/coproporphyrin ferrochelatase: DR62_564.

Cobalamin biosynthesis, cobyrinate a,c-diamide => cobalamin (module M00122, complete in this genome):
1. Cob(II)yrinate a,c diamide => Adenosyl cobyrinate a,c diamide. 2 ATP + 2 Cob(II)yrinate a,c diamide + [Reduced NADPH---hemoprotein reductase] <=> 2 Triphosphate + 2 Adenosyl cobyrinate a,c diamide + [Oxidized NADPH---hemoprotein reductase] (R12184, EC 2.5.1.17). Catalysed by cob(I)alamin adenosyltransferase: DR62_574; cob(I)alamin adenosyltransferase: DR62_2824.
2. Adenosyl cobyrinate a,c diamide => Adenosyl cobyrinate hexaamide. Adenosyl cobyrinate a,c diamide + 4 L-Glutamine + 4 ATP + 4 H2O <=> Adenosyl cobyrinate hexaamide + 4 L-Glutamate + 4 Orthophosphate + 4 ADP (R05225, EC 6.3.5.10). Catalysed by adenosylcobyric acid synthase: DR62_2056.
3. Adenosyl cobyrinate hexaamide => Adenosyl cobinamide. ATP + Adenosyl cobyrinate hexaamide + (R)-1-Aminopropan-2-ol <=> ADP + Orthophosphate + Adenosyl cobinamide (R07302, EC 6.3.1.10). Catalysed by cobalamin biosynthesis protein CobC: DR62_2053; adenosylcobinamide-phosphate synthase: DR62_185, DR62_2054.
4. Adenosyl cobinamide => Adenosyl cobinamide phosphate. Adenosyl cobinamide + ATP <=> Adenosyl cobinamide phosphate + ADP (R05221, EC 2.7.1.156). Catalysed by adenosylcobinamide kinase / adenosylcobinamide-phosphate guanylyltransferase: DR62_2055. Alternatively: Adenosyl cobinamide + GTP <=> Adenosyl cobinamide phosphate + GDP (R06558, EC 2.7.1.156). Catalysed by adenosylcobinamide kinase / adenosylcobinamide-phosphate guanylyltransferase: DR62_2055.
  Alternative to steps 3-4: Adenosyl cobyrinate hexaamide => Adenosyl cobinamide phosphate. Adenosyl cobyrinate hexaamide + D-1-Aminopropan-2-ol O-phosphate + ATP <=> Adenosyl cobinamide phosphate + ADP + Orthophosphate (R06529, EC 6.3.1.10). Catalysed by cobalamin biosynthesis protein CobC: DR62_2053; adenosylcobinamide-phosphate synthase: DR62_185, DR62_2054.
5. Adenosyl cobinamide phosphate => Adenosine-GDP-cobinamide. Adenosyl cobinamide phosphate + GTP <=> Adenosine-GDP-cobinamide + Diphosphate (R05222, EC 2.7.7.62). Catalysed by adenosylcobinamide kinase / adenosylcobinamide-phosphate guanylyltransferase: DR62_2055.
6. New starting compound: Dimethylbenzimidazole => N1-(5-Phospho-alpha-D-ribosyl)-5,6-dimethylbenzimidazole. Nicotinate D-ribonucleotide + Dimethylbenzimidazole <=> Nicotinate + N1-(5-Phospho-alpha-D-ribosyl)-5,6-dimethylbenzimidazole + H+ (R04148, EC 2.4.2.21). Catalysed by nicotinate-nucleotide--dimethylbenzimidazole phosphoribosyltransferase: DR62_2049.
7. N1-(5-Phospho-alpha-D-ribosyl)-5,6-dimethylbenzimidazole => alpha-Ribazole. N1-(5-Phospho-alpha-D-ribosyl)-5,6-dimethylbenzimidazole + H2O <=> alpha-Ribazole + Orthophosphate (R04594, EC 3.1.3.73). Catalysed by alpha-ribazole phosphatase: DR62_2051.
8. Adenosine-GDP-cobinamide + alpha-Ribazole => Cobamide coenzyme. Cobamide coenzyme + GMP <=> Adenosine-GDP-cobinamide + alpha-Ribazole (R05223, EC 2.7.8.26). Catalysed by adenosylcobinamide-GDP ribazoletransferase: DR62_2050.

Ubiquinone biosynthesis, prokaryotes, chorismate (+ polyprenyl-PP) => ubiquinol (module M00117, complete in this genome):
1. Chorismate <=> 4-Hydroxybenzoate. 4-Hydroxybenzoate + Pyruvate <=> Chorismate (R01302, EC 4.1.3.40). Catalysed by chorismate lyase: DR62_2179.
2. 4-Hydroxybenzoate + all-trans-Polyprenyl diphosphate => 4-Hydroxy-3-polyprenylbenzoate. all-trans-Polyprenyl diphosphate + 4-Hydroxybenzoate <=> 4-Hydroxy-3-polyprenylbenzoate + Diphosphate (R05000, EC 2.5.1.39). Catalysed by 4-hydroxybenzoate polyprenyltransferase: DR62_581.
3. 4-Hydroxy-3-polyprenylbenzoate => 2-Polyprenylphenol. 2-Polyprenylphenol + CO2 <=> 4-Hydroxy-3-polyprenylbenzoate (R04985, EC 4.1.1.98). Catalysed by 4-hydroxy-3-polyprenylbenzoate decarboxylase: DR62_335; flavin prenyltransferase: DR62_803.
4. 2-Polyprenylphenol => 2-Polyprenyl-6-hydroxyphenol. 2-Polyprenylphenol + NADPH + H+ + Oxygen <=> 2-Polyprenyl-6-hydroxyphenol + NADP+ + H2O (R08768, EC 1.14.13.240). Catalysed by 2-polyprenylphenol 6-hydroxylase: DR62_787.
5. 2-Polyprenyl-6-hydroxyphenol => 2-Polyprenyl-6-methoxyphenol. 2-Polyprenyl-6-hydroxyphenol + S-Adenosyl-L-methionine <=> 2-Polyprenyl-6-methoxyphenol + S-Adenosyl-L-homocysteine (R08769, EC 2.1.1.222). Catalysed by 2-polyprenyl-6-hydroxyphenyl methylase / 3-demethylubiquinone-9 3-methyltransferase: DR62_221.
6. 2-Polyprenyl-6-methoxyphenol => 2-Methoxy-6-all-trans-polyprenyl-1,4-benzoquinol. 2-Polyprenyl-6-methoxyphenol + Oxygen <=> 2-Methoxy-6-all-trans-polyprenyl-1,4-benzoquinol + H2O (R12658, EC 1.14.13.-). Catalysed by 2-octaprenyl-6-methoxyphenol hydroxylase: DR62_613.
7. 2-Methoxy-6-all-trans-polyprenyl-1,4-benzoquinol => 5-Methoxy-2-methyl-3-(all-trans-polyprenyl)benzene-1,4-diol. S-Adenosyl-L-methionine + 2-Methoxy-6-all-trans-polyprenyl-1,4-benzoquinol <=> S-Adenosyl-L-homocysteine + 5-Methoxy-2-methyl-3-(all-trans-polyprenyl)benzene-1,4-diol (R09737, EC 2.1.1.201). Catalysed by demethylmenaquinone methyltransferase / 2-methoxy-6-polyprenyl-1,4-benzoquinol methylase: DR62_1753.
8. 5-Methoxy-2-methyl-3-(all-trans-polyprenyl)benzene-1,4-diol => 3-Demethylubiquinol. 5-Methoxy-2-methyl-3-(all-trans-polyprenyl)benzene-1,4-diol + Reduced acceptor + Oxygen <=> 3-Demethylubiquinol + Acceptor + H2O (R12067, EC 1.14.99.60). Catalysed by 3-demethoxyubiquinol 3-hydroxylase: DR62_757.
9. 3-Demethylubiquinol => Ubiquinol. S-Adenosyl-L-methionine + 3-Demethylubiquinol <=> S-Adenosyl-L-homocysteine + Ubiquinol (R12657, EC 2.1.1.64). Catalysed by 2-polyprenyl-6-hydroxyphenyl methylase / 3-demethylubiquinone-9 3-methyltransferase: DR62_221.

Tetrahydrofolate biosynthesis, GTP => THF (module M00126, complete in this genome):
1. GTP => Formamidopyrimidine nucleoside triphosphate. GTP + H2O <=> Formamidopyrimidine nucleoside triphosphate (R00428, EC 3.5.4.16). Catalysed by GTP cyclohydrolase IA: DR62_4929; GTP cyclohydrolase IB: DR62_5533.
2. Formamidopyrimidine nucleoside triphosphate => 2,5-Diaminopyrimidine nucleoside triphosphate. Formamidopyrimidine nucleoside triphosphate + H2O <=> 2,5-Diaminopyrimidine nucleoside triphosphate + Formate (R05046, EC 3.5.4.16). Catalysed by GTP cyclohydrolase IA: DR62_4929; GTP cyclohydrolase IB: DR62_5533.
3. 2,5-Diaminopyrimidine nucleoside triphosphate <=> 2,5-Diamino-6-(5'-triphosphoryl-3',4'-trihydroxy-2'-oxopentyl)-amino-4-oxopyrimidine (R05048, EC 3.5.4.16). Catalysed by GTP cyclohydrolase IA: DR62_4929; GTP cyclohydrolase IB: DR62_5533.
4. 2,5-Diamino-6-(5'-triphosphoryl-3',4'-trihydroxy-2'-oxopentyl)-amino-4-oxopyrimidine => 7,8-Dihydroneopterin 3'-triphosphate. 7,8-Dihydroneopterin 3'-triphosphate + H2O <=> 2,5-Diamino-6-(5'-triphosphoryl-3',4'-trihydroxy-2'-oxopentyl)-amino-4-oxopyrimidine (R04639, EC 3.5.4.16). Catalysed by GTP cyclohydrolase IA: DR62_4929; GTP cyclohydrolase IB: DR62_5533.
5. 7,8-Dihydroneopterin 3'-triphosphate => Dihydroneopterin phosphate. 7,8-Dihydroneopterin 3'-triphosphate + H2O <=> Dihydroneopterin phosphate + Diphosphate (R04638, EC 3.6.1.67). Catalysed by dihydroneopterin triphosphate diphosphatase: DR62_1761.
6. Dihydroneopterin phosphate => 7,8-Dihydroneopterin. Reaction R04621. No gene is listed for this step.
  Alternative to steps 5-6: 7,8-Dihydroneopterin 3'-triphosphate => 7,8-Dihydroneopterin. 7,8-Dihydroneopterin 3'-triphosphate + 3 H2O <=> 7,8-Dihydroneopterin + 3 Orthophosphate (R04620, EC 3.1.3.1). Catalysed by alkaline phosphatase: DR62_1526.
7. 7,8-Dihydroneopterin => 6-(Hydroxymethyl)-7,8-dihydropterin. 7,8-Dihydroneopterin <=> Glycolaldehyde + 6-(Hydroxymethyl)-7,8-dihydropterin (R03504, EC 4.1.2.25). Catalysed by 7,8-dihydroneopterin aldolase/epimerase/oxygenase: DR62_1488, DR62_3909.
8. 6-(Hydroxymethyl)-7,8-dihydropterin => 6-Hydroxymethyl-7,8-dihydropterin diphosphate. ATP + 6-(Hydroxymethyl)-7,8-dihydropterin <=> AMP + 6-Hydroxymethyl-7,8-dihydropterin diphosphate (R03503, EC 2.7.6.3). Catalysed by 2-amino-4-hydroxy-6-hydroxymethyldihydropteridine diphosphokinase: DR62_554.
9. From the product of step 7: 6-(Hydroxymethyl)-7,8-dihydropterin => Dihydropteroate. 6-(Hydroxymethyl)-7,8-dihydropterin + 4-Aminobenzoate <=> Dihydropteroate + H2O (R03066, EC 2.5.1.15). Catalysed by dihydropteroate synthase: DR62_2469.
10. From the product of step 8: 6-Hydroxymethyl-7,8-dihydropterin diphosphate => Dihydropteroate. 6-Hydroxymethyl-7,8-dihydropterin diphosphate + 4-Aminobenzoate <=> Diphosphate + Dihydropteroate (R03067, EC 2.5.1.15). Catalysed by dihydropteroate synthase: DR62_2469.
11. Dihydropteroate => Dihydrofolate. ATP + Dihydropteroate + L-Glutamate <=> ADP + Orthophosphate + Dihydrofolate (R02237, EC 6.3.2.12, 6.3.2.17). Catalysed by dihydrofolate synthase / folylpolyglutamate synthase: DR62_5639.
12. Dihydrofolate <=> Tetrahydrofolate. Tetrahydrofolate + NAD+ <=> Dihydrofolate + NADH + H+ (R00936, EC 1.5.1.3). Catalysed by dihydrofolate reductase: DR62_177. Alternatively: Tetrahydrofolate + NADP+ <=> Dihydrofolate + NADPH + H+ (R00939, EC 1.5.1.3). Catalysed by dihydrofolate reductase: DR62_177.

NAD biosynthesis, aspartate => quinolinate => NAD (module M00115, complete in this genome):
1. L-Aspartate => Iminoaspartate. L-Aspartate + Oxygen <=> Iminoaspartate + Hydrogen peroxide (R00481, EC 1.4.3.16). Catalysed by L-aspartate oxidase: DR62_1975. Alternatively: L-Aspartate + NAD+ <=> Iminoaspartate + NADH + H+ (R07410, EC 1.4.1.21). Catalysed by aspartate dehydrogenase: DR62_3503. Alternatively: L-Aspartate + NADP+ <=> Iminoaspartate + NADPH + H+ (R07407, EC 1.4.1.21). Catalysed by aspartate dehydrogenase: DR62_3503.
2. Iminoaspartate => Quinolinate. Quinolinate + 2 H2O + Orthophosphate <=> Iminoaspartate + Glycerone phosphate (R04292, EC 2.5.1.72). Catalysed by quinolinate synthase: DR62_1973.
3. Quinolinate => Nicotinate D-ribonucleotide. Nicotinate D-ribonucleotide + Diphosphate + CO2 <=> Quinolinate + 5-Phospho-alpha-D-ribose 1-diphosphate (R03348, EC 2.4.2.19). Catalysed by nicotinate-nucleotide pyrophosphorylase (carboxylating): DR62_1974.
4. Nicotinate D-ribonucleotide => Deamino-NAD+. ATP + Nicotinate D-ribonucleotide <=> Diphosphate + Deamino-NAD+ (R03005, EC 2.7.7.18). Catalysed by nicotinate-nucleotide adenylyltransferase: DR62_06430.
5. Deamino-NAD+ => NAD+. ATP + Deamino-NAD+ + Ammonia <=> AMP + Diphosphate + NAD+ (R00189, EC 6.3.1.5). Catalysed by NAD+ synthase: DR62_3425. Alternatively: ATP + Deamino-NAD+ + L-Glutamine + H2O <=> AMP + Diphosphate + NAD+ + L-Glutamate (R00257, EC 6.3.5.1). Catalysed by NAD+ synthase (glutamine-hydrolysing): DR62_2094.

Ubiquinone biosynthesis, O2-independent, prokaryotes, chorismate (+ polyprenyl-PP) => ubiquinol (module M00989, complete in this genome):
1. Chorismate <=> 4-Hydroxybenzoate. Reaction R01302 (DR62_2179), as in step 1 of module M00117.
2. 4-Hydroxybenzoate + all-trans-Polyprenyl diphosphate => 4-Hydroxy-3-polyprenylbenzoate. Reaction R05000 (DR62_581), as in step 2 of module M00117.
3. 4-Hydroxy-3-polyprenylbenzoate => 2-Polyprenylphenol. Reaction R04985 (DR62_335, DR62_803), as in step 3 of module M00117.
4. 2-Polyprenylphenol => 2-Polyprenyl-6-hydroxyphenol. 2-Polyprenylphenol + Prephenate + Acceptor <=> 2-Polyprenyl-6-hydroxyphenol + Phenylpyruvate + CO2 + Reduced acceptor (R13439, EC 1.97.1.15). Catalysed by 2-(all-trans-polyprenyl)phenol 6-hydroxylase (prephenate) UbiU: DR62_50; 2-(all-trans-polyprenyl)phenol 6-hydroxylase (prephenate) UbiV: DR62_49.
5. 2-Polyprenyl-6-hydroxyphenol => 2-Polyprenyl-6-methoxyphenol. Reaction R08769 (DR62_221), as in step 5 of module M00117.
6. 2-Polyprenyl-6-methoxyphenol => 2-Methoxy-6-all-trans-polyprenyl-1,4-benzoquinol. 2-Polyprenyl-6-methoxyphenol + Prephenate + Acceptor <=> 2-Methoxy-6-all-trans-polyprenyl-1,4-benzoquinol + Phenylpyruvate + CO2 + Reduced acceptor (R13440, EC 1.97.1.15). Catalysed by 2-(all-trans-polyprenyl)phenol 6-hydroxylase (prephenate) UbiU: DR62_50; 2-(all-trans-polyprenyl)phenol 6-hydroxylase (prephenate) UbiV: DR62_49.
7. 2-Methoxy-6-all-trans-polyprenyl-1,4-benzoquinol => 5-Methoxy-2-methyl-3-(all-trans-polyprenyl)benzene-1,4-diol. Reaction R09737 (DR62_1753), as in step 7 of module M00117.
8. 5-Methoxy-2-methyl-3-(all-trans-polyprenyl)benzene-1,4-diol => 3-Demethylubiquinol. 5-Methoxy-2-methyl-3-(all-trans-polyprenyl)benzene-1,4-diol + Prephenate + Acceptor <=> 3-Demethylubiquinol + Phenylpyruvate + CO2 + Reduced acceptor (R13441, EC 1.97.1.15). Catalysed by 2-(all-trans-polyprenyl)phenol 6-hydroxylase (prephenate) UbiU: DR62_50; 2-(all-trans-polyprenyl)phenol 6-hydroxylase (prephenate) UbiV: DR62_49.
9. 3-Demethylubiquinol => Ubiquinol. Reaction R12657 (DR62_221), as in step 9 of module M00117.

Pyrimidine ribonucleotide biosynthesis, UMP => UDP/UTP,CDP/CTP (module M00052, complete in this genome):
1. UMP <=> UDP. ATP + UMP <=> ADP + UDP (R00158, EC 2.7.4.22). Catalysed by uridylate kinase: DR62_3200.
2. UDP <=> UTP. ATP + UDP <=> ADP + UTP (R00156, EC 2.7.4.6). Catalysed by nucleoside-diphosphate kinase: DR62_3005.
3. UTP => CTP. ATP + UTP + Ammonia <=> ADP + Orthophosphate + CTP (R00571, EC 6.3.4.2). Catalysed by CTP synthase: pyrG (DR62_3317). Alternatively: ATP + UTP + L-Glutamine + H2O <=> ADP + Orthophosphate + CTP + L-Glutamate (R00573, EC 6.3.4.2). Catalysed by CTP synthase: pyrG.
4. CTP <=> CDP. ATP + CDP <=> ADP + CTP (R00570, EC 2.7.4.6). Catalysed by nucleoside-diphosphate kinase: DR62_3005.

Pantothenate biosynthesis, valine/L-aspartate => pantothenate (module M00119, complete in this genome):
1. L-Valine <=> 3-Methyl-2-oxobutanoic acid. L-Valine + 2-Oxoglutarate <=> 3-Methyl-2-oxobutanoic acid + L-Glutamate (R01214, EC 2.6.1.42). Catalysed by branched-chain amino acid aminotransferase: DR62_1855, DR62_5487.
2. 3-Methyl-2-oxobutanoic acid => 2-Dehydropantoate. 5,10-Methylenetetrahydrofolate + 3-Methyl-2-oxobutanoic acid + H2O <=> Tetrahydrofolate + 2-Dehydropantoate (R01226, EC 2.1.2.11). Catalysed by 3-methyl-2-oxobutanoate hydroxymethyltransferase: panB (DR62_556).
3. 2-Dehydropantoate => (R)-Pantoate. (R)-Pantoate + NADP+ <=> 2-Dehydropantoate + NADPH + H+ (R02472, EC 1.1.1.169). Catalysed by 2-dehydropantoate 2-reductase: DR62_1905, DR62_1946, DR62_3118.
4. New starting compound: L-Aspartate => beta-Alanine. L-Aspartate <=> beta-Alanine + CO2 (R00489, EC 4.1.1.11). Catalysed by aspartate 1-decarboxylase: DR62_2059.
5. (R)-Pantoate + beta-Alanine => Pantothenate. ATP + (R)-Pantoate + beta-Alanine <=> AMP + Diphosphate + Pantothenate (R02473, EC 6.3.2.1). Catalysed by pantoate--beta-alanine ligase: DR62_2060.

Coenzyme A biosynthesis, pantothenate => CoA (module M00120, complete in this genome):
1. Pantothenate => D-4'-Phosphopantothenate. ATP + Pantothenate <=> ADP + D-4'-Phosphopantothenate (R03018, EC 2.7.1.33). Catalysed by type III pantothenate kinase: DR62_1563.
2. D-4'-Phosphopantothenate => (R)-4'-Phosphopantothenoyl-L-cysteine. CTP + D-4'-Phosphopantothenate + L-Cysteine <=> CMP + Diphosphate + (R)-4'-Phosphopantothenoyl-L-cysteine (R04231, EC 6.3.2.5). Catalysed by phosphopantothenoylcysteine decarboxylase / phosphopantothenate---cysteine ligase: DR62_1965.
3. (R)-4'-Phosphopantothenoyl-L-cysteine => Pantetheine 4'-phosphate. (R)-4'-Phosphopantothenoyl-L-cysteine <=> Pantetheine 4'-phosphate + CO2 (R03269, EC 4.1.1.36). Catalysed by phosphopantothenoylcysteine decarboxylase / phosphopantothenate---cysteine ligase: DR62_1965.
4. Pantetheine 4'-phosphate => Dephospho-CoA. ATP + Pantetheine 4'-phosphate <=> Diphosphate + Dephospho-CoA (R03035, EC 2.7.7.3). Catalysed by pantetheine-phosphate adenylyltransferase: DR62_1663.
5. Dephospho-CoA => CoA. ATP + Dephospho-CoA <=> ADP + CoA (R00130, EC 2.7.1.24). Catalysed by dephospho-CoA kinase: DR62_730.

Biotin biosynthesis, pimeloyl-ACP/CoA => biotin (module M00123, complete in this genome):
1. Pimeloyl-[acyl-carrier protein] => 8-Amino-7-oxononanoate. Pimeloyl-[acyl-carrier protein] + L-Alanine <=> 8-Amino-7-oxononanoate + Acyl-carrier protein + CO2 (R10124, EC 2.3.1.47). Catalysed by 8-amino-7-oxononanoate synthase: DR62_1533.
2. New starting compound: Pimeloyl-CoA => 8-Amino-7-oxononanoate. Pimeloyl-CoA + L-Alanine <=> 8-Amino-7-oxononanoate + CoA + CO2 (R03210, EC 2.3.1.47). Catalysed by 8-amino-7-oxononanoate synthase: DR62_1533.
3. 8-Amino-7-oxononanoate => 7,8-Diaminononanoate. S-Adenosyl-L-methionine + 8-Amino-7-oxononanoate <=> S-Adenosyl-4-methylthio-2-oxobutanoate + 7,8-Diaminononanoate (R03231, EC 2.6.1.62). Catalysed by adenosylmethionine---8-amino-7-oxononanoate aminotransferase: DR62_1534.
4. 7,8-Diaminononanoate => Dethiobiotin. ATP + 7,8-Diaminononanoate + CO2 <=> ADP + Orthophosphate + Dethiobiotin (R03182, EC 6.3.3.3). Catalysed by dethiobiotin synthetase: DR62_1532.
5. Dethiobiotin => Biotin. Dethiobiotin + Sulfur donor + 2 S-Adenosyl-L-methionine + 2 e- + 2 H+ <=> Biotin + 2 L-Methionine + 2 5'-Deoxyadenosine (R01078, EC 2.8.1.6). Catalysed by biotin synthase: DR62_1531.

Molybdenum cofactor biosynthesis, GTP => molybdenum cofactor (module M00880, complete in this genome):
1. GTP => (8S)-3',8-Cyclo-7,8-dihydroguanosine 5'-triphosphate. GTP + S-Adenosyl-L-methionine + Reduced acceptor <=> (8S)-3',8-Cyclo-7,8-dihydroguanosine 5'-triphosphate + 5'-Deoxyadenosine + L-Methionine + Acceptor (R09394, EC 4.1.99.22). Catalysed by GTP 3',8-cyclase: DR62_146.
2. (8S)-3',8-Cyclo-7,8-dihydroguanosine 5'-triphosphate => Precursor Z. (8S)-3',8-Cyclo-7,8-dihydroguanosine 5'-triphosphate + H2O <=> Precursor Z + Diphosphate (R11372, EC 4.6.1.17). Catalysed by cyclic pyranopterin monophosphate synthase: moaC (DR62_1848).
3. Precursor Z => Molybdopterin. Precursor Z + 2 Thiocarboxy-[sulfur-carrier protein] <=> Molybdopterin + 2 Sulfur-carrier protein (R09395, EC 2.8.1.12). Catalysed by molybdopterin synthase catalytic subunit: DR62_3034.
4. Molybdopterin => Adenylated molybdopterin. ATP + Molybdopterin <=> Diphosphate + Adenylated molybdopterin (R09726, EC 2.7.7.75). Catalysed by molybdopterin adenylyltransferase: DR62_180.
5. Adenylated molybdopterin => Molybdoenzyme molybdenum cofactor. Adenylated molybdopterin + Molybdate <=> Molybdoenzyme molybdenum cofactor + AMP + H2O (R09735, EC 2.10.1.1). Catalysed by molybdopterin molybdotransferase: DR62_148, DR62_3036.

Adenine ribonucleotide biosynthesis, IMP => ADP,ATP (module M00049, complete in this genome):
1. IMP => N6-(1,2-Dicarboxyethyl)-AMP. GTP + IMP + L-Aspartate <=> GDP + Orthophosphate + N6-(1,2-Dicarboxyethyl)-AMP (R01135, EC 6.3.4.4). Catalysed by adenylosuccinate synthase: DR62_2991.
2. N6-(1,2-Dicarboxyethyl)-AMP => AMP. N6-(1,2-Dicarboxyethyl)-AMP <=> Fumarate + AMP (R01083, EC 4.3.2.2). Catalysed by adenylosuccinate lyase: DR62_644.
3. AMP => ADP. ATP + AMP <=> 2 ADP (R00127, EC 2.7.4.3). Catalysed by adenylate kinase: DR62_1936.
4. ADP => ATP. ATP + NDP <=> ADP + Nucleoside triphosphate (R00331, EC 2.7.4.6). Catalysed by nucleoside-diphosphate kinase: DR62_3005.

Lipoic acid biosynthesis, plants and bacteria, octanoyl-ACP => dihydrolipoyl-E2/H (module M00881, complete in this genome):
1. Octanoyl-[acp] => [Lipoyl-carrier protein E2]-N6-octanoyl-L-lysine. Octanoyl-[acp] + Lipoyl-carrier protein E2 <=> [Lipoyl-carrier protein E2]-N6-octanoyl-L-lysine + Acyl-carrier protein (R12427, EC 2.3.1.181). Catalysed by lipoyl(octanoyl) transferase: DR62_1579.
2. [Lipoyl-carrier protein E2]-N6-octanoyl-L-lysine => Enzyme N6-(dihydrolipoyl)lysine. [Lipoyl-carrier protein E2]-N6-octanoyl-L-lysine + [Fe-S] cluster scaffold protein carrying a [4Fe-4S]2+ cluster + 2 S-Adenosyl-L-methionine + 2 Reduced [2Fe-2S] ferredoxin + 8 H+ <=> Enzyme N6-(dihydrolipoyl)lysine + [Fe-S] cluster scaffold protein + 2 Hydrogen sulfide + 4 Fe2+ + 2 L-Methionine + 2 5'-Deoxyadenosine + 2 Oxidized [2Fe-2S] ferredoxin (R12423, EC 2.8.1.8). Catalysed by lipoyl synthase: DR62_1580.
3. From the substrate of step 1: Octanoyl-[acp] => [Glycine cleavage system H]-N6-octanoyl-L-lysine. Octanoyl-[acp] + Glycine cleavage system H <=> [Glycine cleavage system H]-N6-octanoyl-L-lysine + Acyl-carrier protein (R12428, EC 2.3.1.181). Catalysed by lipoyl(octanoyl) transferase: DR62_1579.
4. [Glycine cleavage system H]-N6-octanoyl-L-lysine => Dihydrolipoylprotein. [Glycine cleavage system H]-N6-octanoyl-L-lysine + [Fe-S] cluster scaffold protein carrying a [4Fe-4S]2+ cluster + 2 S-Adenosyl-L-methionine + 2 Reduced [2Fe-2S] ferredoxin + 8 H+ <=> Dihydrolipoylprotein + [Fe-S] cluster scaffold protein + 2 Hydrogen sulfide + 4 Fe2+ + 2 L-Methionine + 2 5'-Deoxyadenosine + 2 Oxidized [2Fe-2S] ferredoxin (R12424, EC 2.8.1.8). Catalysed by lipoyl synthase: DR62_1580.

Glutathione biosynthesis, glutamate => glutathione (module M00118, complete in this genome):
1. L-Glutamate => gamma-L-Glutamyl-L-cysteine. ATP + L-Glutamate + L-Cysteine <=> ADP + Orthophosphate + gamma-L-Glutamyl-L-cysteine (R00894, EC 6.3.2.2). Catalysed by glutamate---cysteine ligase: DR62_1298, DR62_1603.
2. gamma-L-Glutamyl-L-cysteine => Glutathione. ATP + gamma-L-Glutamyl-L-cysteine + Glycine <=> ADP + Orthophosphate + Glutathione (R00497, EC 6.3.2.3). Catalysed by glutathione synthase: DR62_1604.

Cobalamin biosynthesis, anaerobic, uroporphyrinogen III => sirohydrochlorin => cobyrinate a,c-diamide (module M00924, partly present):
1. Uroporphyrinogen III => Precorrin 2. 2 S-Adenosyl-L-methionine + Uroporphyrinogen III <=> 2 S-Adenosyl-L-homocysteine + Precorrin 2 (R03194, EC 2.1.1.107). Catalysed by uroporphyrin-III C-methyltransferase: DR62_2031, DR62_3805; uroporphyrinogen III methyltransferase / synthase: DR62_2084.
2. Precorrin 2 => Sirohydrochlorin. Reaction R03947. No gene is listed for this step.
3. Sirohydrochlorin => Cobalt-sirohydrochlorin. Sirohydrochlorin + Cobalt ion <=> Cobalt-sirohydrochlorin + 2 H+ (R05807, EC 4.99.1.3). Catalysed by sirohydrochlorin cobaltochelatase: DR62_2032.
4. Cobalt-sirohydrochlorin => Cobalt-factor III. Cobalt-sirohydrochlorin + S-Adenosyl-L-methionine <=> Cobalt-factor III + S-Adenosyl-L-homocysteine (R05808, EC 2.1.1.151). Catalysed by precorrin-2/cobalt-factor-2 C20-methyltransferase: DR62_2836.
5. Cobalt-factor III => Cobalt-precorrin 4. S-Adenosyl-L-methionine + Cobalt-factor III + Reduced acceptor <=> S-Adenosyl-L-homocysteine + Cobalt-precorrin 4 + Acceptor (R11580, EC 2.1.1.272). Catalysed by cobalt-precorrin 5A hydrolase / cobalt-factor III methyltransferase / precorrin-3B C17-methyltransferase: DR62_2835.
6. Cobalt-precorrin 4 => Cobalt-precorrin 5A. Cobalt-precorrin 4 + S-Adenosyl-L-methionine <=> Cobalt-precorrin 5A + S-Adenosyl-L-homocysteine (R05810, EC 2.1.1.271). Catalysed by precorrin-4/cobalt-precorrin-4 C11-methyltransferase: DR62_2842.
7. Cobalt-precorrin 5A => Cobalt-precorrin 5B. Cobalt-precorrin 5A + H2O <=> Cobalt-precorrin 5B + Acetaldehyde (R07772, EC 3.7.1.12). Catalysed by cobalt-precorrin 5A hydrolase: DR62_2825; cobalt-precorrin 5A hydrolase / cobalt-factor III methyltransferase / precorrin-3B C17-methyltransferase: DR62_2835.
8. Cobalt-precorrin 5B => Cobalt-precorrin 6. Cobalt-precorrin 5B + S-Adenosyl-L-methionine <=> Cobalt-precorrin 6 + S-Adenosyl-L-homocysteine (R07773, EC 2.1.1.195). Catalysed by cobalt-precorrin-5B (C1)-methyltransferase: DR62_2840.
9. Cobalt-precorrin 6 => Cobalt-dihydro-precorrin 6. Cobalt-precorrin 6 + NADH + H+ <=> Cobalt-dihydro-precorrin 6 + NAD+ (R05812, EC 1.3.1.106). Catalysed by precorrin-6A/cobalt-precorrin-6A reductase: DR62_2841.
